Pentose and glucuronate interconversions - Streptococcus pneumoniae 70585 (serotype 5)
KEGG pathway snm00040
Organism: Streptococcus pneumoniae 70585 (serotype 5) (Prokaryotes > Bacteria > Bacilli > Streptococcus)
Genes are placed on KEGG's reference pathway by orthology. The organism may not use every step.
Class: Metabolism > Carbohydrate metabolism

Reactions
UDP-glucose <=> UDP-glucuronate. UDP-glucose + H2O + 2 NAD+ <=> UDP-glucuronate + 2 NADH + 2 H+ (R00286, EC 1.1.1.22). Catalysed by UDPglucose 6-dehydrogenase: ugd (SP70585_0425).
beta-D-Glucuronoside => D-Glucuronate. H2O + beta-D-Glucuronoside <=> D-Glucuronate + Alcohol (R01478, EC 3.2.1.31). Catalysed by beta-glucuronidase: SP70585_2241.
D-Glucose 1-phosphate => UDP-glucose. UTP + D-Glucose 1-phosphate <=> Diphosphate + UDP-glucose (R00289, EC 2.7.7.9). Catalysed by UTP--glucose-1-phosphate uridylyltransferase: galU (SP70585_2198).
D-Glucuronate <=> D-Fructuronate (R01482, EC 5.3.1.12). Catalysed by glucuronate isomerase: uxaC (SP70585_2238).
D-Mannonate <=> 2-Dehydro-3-deoxy-D-gluconate. D-Mannonate <=> 2-Dehydro-3-deoxy-D-gluconate + H2O (R05606, EC 4.2.1.8). Catalysed by mannonate dehydratase: uxuA (SP70585_2237).
D-Galacturonate <=> D-Tagaturonate (R01983, EC 5.3.1.12). Catalysed by glucuronate isomerase: uxaC.
3-Dehydro-L-gulonate 6-phosphate => L-Xylulose 5-phosphate. 3-Dehydro-L-gulonate 6-phosphate + H+ <=> L-Xylulose 5-phosphate + CO2 (R07125, EC 4.1.1.85). Catalysed by 3-dehydro-L-gulonate-6-phosphate decarboxylase: SP70585_2121.
L-Xylulose <=> L-Xylulose 1-phosphate. ATP + L-Xylulose <=> ADP + L-Xylulose 1-phosphate (R01902, EC 2.7.1.5). Catalysed by rhamnulokinase: SP70585_2293.
D-Ribulose 5-phosphate <=> D-Xylulose 5-phosphate (R01529, EC 5.1.3.1). Catalysed by ribulose-phosphate 3-epimerase: rpe (SP70585_2054).
D-Ribitol 5-phosphate <=> D-Ribulose 5-phosphate. D-Ribitol 5-phosphate + NADP+ <=> D-Ribulose 5-phosphate + NADPH + H+ (R01525, EC 1.1.1.405). Catalysed by ribitol-5-phosphate 2-dehydrogenase (NADP+): SP70585_1333.
D-Arabinose <=> D-Ribulose (R01577, EC 5.3.1.3). Catalysed by L-fucose/D-arabinose isomerase: fucI (SP70585_2284).
D-Ribulose 1-phosphate <=> Glycerone phosphate + Glycolaldehyde (R12696, EC 4.1.2.17). Catalysed by L-fuculose-phosphate aldolase: SP70585_2285.
L-Ribulose 5-phosphate <=> L-Xylulose 5-phosphate (R03244, EC 5.1.3.22). Catalysed by L-ribulose-5-phosphate 3-epimerase: SP70585_2120.
L-Ribulose 5-phosphate <=> D-Xylulose 5-phosphate (R05850, EC 5.1.3.4). Catalysed by L-ribulose-5-phosphate 4-epimerase: SP70585_2119.
D-Ribitol 5-phosphate <=> CDP-ribitol. CTP + D-Ribitol 5-phosphate <=> Diphosphate + CDP-ribitol (R02921, EC 2.7.7.40). Catalysed by D-ribitol-5-phosphate cytidylyltransferase: SP70585_1334.
